Peptidoglycan biosynthesis in Streptomyces venezuelae (strain ATCC 10712 / CBS 650.69 / DSM 40230 / JCM 4526 / NBRC 13096 / PD 04745)
Subsystem of Path2Models BMID000000142204, a genome-scale metabolic model of Streptomyces venezuelae (strain ATCC 10712 / CBS 650.69 / DSM 40230 / JCM 4526 / NBRC 13096 / PD 04745). It holds 14 reactions and 11 genes.
The model assigns no subsystems; reactions are grouped by the KEGG pathway of their KEGG reaction, so a group may be only a fragment of its pathway. Arrows are two-way because the pipeline did not curate directions.

reaction | equation | compartment | EC | gene rule | PMID
UDP-N-acetylmuramoyl-L-alanyl-D-glutamyl-meso-2,6-diaminoheptanedioate:D-alanyl-D-alanine ligase(ADP-forming) | H(+) + UDP-N-acetylmuramoyl-L-alanyl-D-glutamyl-6-carboxy-L-lysyl-D-alanyl-D-alanine + ADP + phosphate ⇌ UDP-N-acetylmuramoyl-L-alanyl-D-gamma-glutamyl-meso-2,6-diaminoheptanedioate(4-) + ATP + D-alanyl-D-alanine | intracellular | 6.3.2.10, 6.3.2.15 | SVEN_1743 | -
D-alanine:D-alanine ligase (ADP-forming) | H(+) + D-alanyl-D-alanine + ADP + phosphate ⇌ 2 D-alanine zwitterion + ATP | intracellular | 6.3.2.4 | SVEN_5252 | -
UDP-N-acetylmuramoyl-L-alanyl-D-glutamyl-L-lysine:alanyl-D-alanine ligase (ADP-forming) | H(+) + ADP + UDP-N-acetyl-alpha-D-muramoyl-L-alanyl-gamma-D-glutamyl-L-lysyl-D-alanyl-D-alanine + phosphate ⇌ ATP + D-alanyl-D-alanine + UDP-N-acetylmuramoyl-L-alanyl-D-gamma-glutamyl-L-lysine(3-) | intracellular | 6.3.2.10 | SVEN_1743 | -
UDP-N-acetylmuramoyl-L-alanyl-D-glutamate:(L)-meso-2,6-diaminoheptanedioate gamma-ligase (ADP-forming) | H(+) + UDP-N-acetylmuramoyl-L-alanyl-D-gamma-glutamyl-meso-2,6-diaminoheptanedioate(4-) + ADP + phosphate ⇌ ATP + meso-2,6-diaminopimelic acid dizwitterion + UDP-N-acetylmuramoyl-L-alanyl-D-glutamate(4-) | intracellular | 6.3.2.13 | SVEN_1744 | -
UDP-N-acetylmuramoyl-L-alanine:D-glutamate ligase(ADP-forming) | H(+) + ADP + phosphate + UDP-N-acetylmuramoyl-L-alanyl-D-glutamate(4-) ⇌ UDP-N-acetylmuramoyl-L-alaninate(3-) + ATP + D-glutamate | intracellular | 6.3.2.9 | SVEN_1741 | -
UDP-N-acetylmuramate:L-alanine ligase (ADP-forming) | H(+) + UDP-N-acetylmuramoyl-L-alaninate(3-) + ADP + phosphate ⇌ ATP + L-alanine zwitterion + UDP-N-acetyl-alpha-D-muramate | intracellular | 6.3.2.8 | SVEN_5869 | -
UDP-N-acetylmuramate:NADP+ oxidoreductase | H(+) + NADH(2-) + UDP-N-acetyl-3-O-(1-carboxylatovinyl)-alpha-D-glucosamine ⇌ UDP-N-acetyl-alpha-D-muramate + NAD(+) | intracellular | 1.1.1.158 | SVEN_4333 | -
UDP-N-acetylmuramate:NADP+ oxidoreductase | H(+) + UDP-N-acetyl-3-O-(1-carboxylatovinyl)-alpha-D-glucosamine + NADPH ⇌ NADP(+) + UDP-N-acetyl-alpha-D-muramate | intracellular | 1.1.1.158 | SVEN_4333 | -
undecaprenyl-diphosphate phosphohydrolase | H2O + Undecaprenyl diphosphate ⇌ H(+) + ditrans,octacis-undecaprenyl phosphate + phosphate | intracellular | 3.6.1.27 | SVEN_0893 | -
UDPMurAc(oyl-L-Ala-D-gamma-Glu-L-Lys-D-Ala-D-Ala):undecaprenyl-phosphate phospho-N-acetylmuramoyl-pentapeptide-transferase | undecaprenyldiphosphonato-N-acetylmuramoyl-L-alanyl-D-gamma-glutamyl-L-lysyl-D-alanyl-D-alanine + UMP(2-) ⇌ UDP-N-acetyl-alpha-D-muramoyl-L-alanyl-gamma-D-glutamyl-L-lysyl-D-alanyl-D-alanine + ditrans,octacis-undecaprenyl phosphate | intracellular | 2.7.8.13 | SVEN_1742 | -
UDP-N-acetylmuramoyl-L-alanyl-gamma-D-glutamyl-meso-2,6-diaminopimeloyl-D-alanyl-D-alanine:undecaprenyl-phosphate phospho-N-acetylmuramoyl-pentapeptide-transferase | UDP-N-acetylmuramoyl-L-alanyl-D-glutamyl-6-carboxy-L-lysyl-D-alanyl-D-alanine + ditrans,octacis-undecaprenyl phosphate ⇌ N-acetylmuramoyl-L-alanyl-D-glutamyl-meso-2,6-diaminopimelyl-D-alanyl-D-alanine-diphosphoundecaprenol + UMP(2-) | intracellular | 2.7.8.13 | SVEN_1742 | -
UDP-N-acetyl-D-glucosamine:undecaprenyl-diphospho-N-acetylmuramoyl-L-alanyl-gamma-D-glutamyl-meso-2,6-diaminopimeloyl-D-alanyl-D-alanine 4-beta-N-acetylglucosaminlytransferase | H(+) + N-acetylmuramoyl-L-alanyl-D-glutamyl-meso-2,6-diaminopimelyl-D-alanyl-D-alanine-diphosphoundecaprenyl-N-acetylglucosamine + UDP ⇌ N-acetylmuramoyl-L-alanyl-D-glutamyl-meso-2,6-diaminopimelyl-D-alanyl-D-alanine-diphosphoundecaprenol + UDP-N-acetyl-alpha-D-glucosamine(2-) | intracellular | 2.4.1.227 | SVEN_1739 | -
Phosphoenolpyruvate:UDP-N-acetyl-D-glucosamine 1-carboxyvinyl-transferase | UDP-N-acetyl-alpha-D-glucosamine(2-) + phosphoenolpyruvate ⇌ UDP-N-acetyl-3-O-(1-carboxylatovinyl)-alpha-D-glucosamine + phosphate | intracellular | 2.5.1.7 | SVEN_2716 or SVEN_5810 | -
UDP-N-acetyl-D-glucosamine:N-acetyl-alpha-D-muramyl(oyl-L-Ala-gamma-D-Glu-L-Lys-D-Ala-D-Ala)-diphosphoundecaprenol 4-beta-N-acetylglucosaminlytransferase | H(+) + undecaprenyldiphosphonato-N-acetyl-(N-acetylglucosaminyl)muramoyl-L-alanyl-gamma-D-glutamyl-L-lysyl-D-alanyl-D-alanine + UDP ⇌ undecaprenyldiphosphonato-N-acetylmuramoyl-L-alanyl-D-gamma-glutamyl-L-lysyl-D-alanyl-D-alanine + UDP-N-acetyl-alpha-D-glucosamine(2-) | intracellular | 2.4.1.227 | SVEN_1739 | -